One subsystem of Lactobacillus amylolyticus DSM 11664 (Tjmoutinho/Lactobacillus), a genome-scale metabolic model of Lactobacillus amylolyticus DSM 11664: 90 reactions and 53 genes.
The model file names no subsystems; reactions are grouped by the subsystem or pathway that their identifiers have in BiGG, VMH, KEGG or MetaCyc, so a group may be only a fragment of its pathway.

1. L-methionine R-oxide transport via ABC system
   H2O [cytosol] + ATP [cytosol] + L-methionine R-oxide [extracellular] -> ADP [cytosol] + Phosphate [cytosol] + H+ [cytosol] + L-methionine R-oxide [cytosol]
   Genes: 585524_._9_._peg_._206 and 585524_._9_._peg_._208

2. Lead (Pb+2) ABC transporter
   H2O [cytosol] + ATP [cytosol] + Pb [cytosol] -> ADP [cytosol] + Phosphate [cytosol] + H+ [cytosol] + Pb [extracellular]
   Genes: 585524_._9_._peg_._1062 or 585524_._9_._peg_._553 or 585524_._9_._peg_._619

3. glycine transport in/out via proton symport, EC 2.A.3.1.-
   Glycine [extracellular] + H+ [extracellular] <-> Glycine [cytosol] + H+ [cytosol]
   Genes: 585524_._9_._peg_._249 or 585524_._9_._peg_._794

4. oligopeptide-transporting ATPase, EC 3.6.3.23, 3.A.1.5.-
   H2O [cytosol] + ATP [cytosol] + L-alanylglycine [extracellular] -> ADP [cytosol] + Phosphate [cytosol] + H+ [cytosol] + L-alanylglycine [cytosol]
   Genes: (585524_._9_._peg_._1076 or 585524_._9_._peg_._948) or (585524_._9_._peg_._1078 or 585524_._9_._peg_._946) or (585524_._9_._peg_._1077 or 585524_._9_._peg_._949) or (585524_._9_._peg_._1081 or 585524_._9_._peg_._1082 or 585524_._9_._peg_._1304 or 585524_._9_._peg_._1447 or 585524_._9_._peg_._1448 or 585524_._9_._peg_._259 or 585524_._9_._peg_._260 or 585524_._9_._peg_._276 or 585524_._9_._peg_._591 or 585524_._9_._peg_._945)

5. Dipeptide transport via ABC system (ala-thr), EC 3.A.1.5.-
   H2O [cytosol] + ATP [cytosol] + ala-L-Thr-L [extracellular] -> ADP [cytosol] + Phosphate [cytosol] + H+ [cytosol] + ala-L-Thr-L [cytosol]
   Genes: (585524_._9_._peg_._1076 or 585524_._9_._peg_._948) or (585524_._9_._peg_._1078 or 585524_._9_._peg_._946) or (585524_._9_._peg_._1077 or 585524_._9_._peg_._949) or (585524_._9_._peg_._1081 or 585524_._9_._peg_._1082 or 585524_._9_._peg_._1304 or 585524_._9_._peg_._1447 or 585524_._9_._peg_._1448 or 585524_._9_._peg_._259 or 585524_._9_._peg_._260 or 585524_._9_._peg_._276 or 585524_._9_._peg_._591 or 585524_._9_._peg_._945)

6. Dipeptide transport via ABC system (ala-glu), EC 3.A.1.5.-
   H2O [cytosol] + ATP [cytosol] + ala-L-glu-L [extracellular] -> ADP [cytosol] + Phosphate [cytosol] + H+ [cytosol] + ala-L-glu-L [cytosol]
   Genes: (585524_._9_._peg_._1076 or 585524_._9_._peg_._948) or (585524_._9_._peg_._1078 or 585524_._9_._peg_._946) or (585524_._9_._peg_._1077 or 585524_._9_._peg_._949) or (585524_._9_._peg_._1081 or 585524_._9_._peg_._1082 or 585524_._9_._peg_._1304 or 585524_._9_._peg_._1447 or 585524_._9_._peg_._1448 or 585524_._9_._peg_._259 or 585524_._9_._peg_._260 or 585524_._9_._peg_._276 or 585524_._9_._peg_._591 or 585524_._9_._peg_._945)

7. salicin transport via PEP:Pyr PTS
   Phosphoenolpyruvate [cytosol] + Salicin [extracellular] <-> Pyruvate [cytosol] + Salicin-6P [cytosol]
   Genes: 585524_._9_._peg_._706

8. D-glucosamine transport via PEP:Pyr PTS
   Phosphoenolpyruvate [cytosol] + GLUM [extracellular] <-> Pyruvate [cytosol] + D-Glucosamine phosphate [cytosol]
   Genes: 585524_._9_._peg_._706

9. D-fructose transport via PEP:Pyr PTS
   Phosphoenolpyruvate [cytosol] + D-Fructose [extracellular] <-> Pyruvate [cytosol] + D-fructose-1-phosphate [cytosol]
   Genes: 585524_._9_._peg_._304 and 585524_._9_._peg_._304 and 585524_._9_._peg_._304 and 585524_._9_._peg_._706

10. mannitol transport via PEP:Pyr PTS
   Phosphoenolpyruvate [cytosol] + D-Mannitol [extracellular] <-> Pyruvate [cytosol] + D-mannitol-1-phosphate [cytosol]
   Genes: 585524_._9_._peg_._706

11. maltose transport via PEP:Pyr PTS
   Phosphoenolpyruvate [cytosol] + Maltose [extracellular] <-> Pyruvate [cytosol] + maltose-6-phosphate [cytosol]
   Genes: 585524_._9_._peg_._706

12. sucrose transport via PEP:Pyr PTS
   Phosphoenolpyruvate [cytosol] + Sucrose [extracellular] <-> Pyruvate [cytosol] + 6-Phosphosucrose [cytosol]
   Genes: 585524_._9_._peg_._155 and 585524_._9_._peg_._155 and 585524_._9_._peg_._706

13. Galactitol transport via PEP:Pyr PTS
   Phosphoenolpyruvate [cytosol] + Dulcose [extracellular] <-> Pyruvate [cytosol] + Galactitol 1-phosphate [cytosol]
   Genes: 585524_._9_._peg_._706

14. N-Acetyl-D-glucosamine transport via PEP:Pyr PTS
   Phosphoenolpyruvate [cytosol] + N-Acetyl-D-glucosamine [extracellular] <-> Pyruvate [cytosol] + N-Acetyl-D-glucosamine 6-phosphate [cytosol]
   Genes: 585524_._9_._peg_._706

15. arbutin transport via PEP:Pyr PTS
   Phosphoenolpyruvate [cytosol] + Ursin [extracellular] <-> Pyruvate [cytosol] + Arbutin-6P [cytosol]
   Genes: 585524_._9_._peg_._706

16. D-sorbitol transport via PEP:Pyr PTS
   Phosphoenolpyruvate [cytosol] + Sorbitol [extracellular] <-> Pyruvate [cytosol] + Sorbitol 6-phosphate [cytosol]
   Genes: 585524_._9_._peg_._706

17. D-mannose transport via PEP:Pyr PTS
   Phosphoenolpyruvate [cytosol] + D-Mannose [extracellular] <-> Pyruvate [cytosol] + D-mannose-6-phosphate [cytosol]
   Genes: 585524_._9_._peg_._1283 or (585524_._9_._peg_._1281 and 585524_._9_._peg_._1281 and 585524_._9_._peg_._1282 and 585524_._9_._peg_._706)

18. D-glucose transport via PEP:Pyr PTS
   D-Glucose [extracellular] + Phosphoenolpyruvate [cytosol] <-> Pyruvate [cytosol] + D-glucose-6-phosphate [cytosol]
   Genes: 585524_._9_._peg_._706

19. trehalose transport via PEP:Pyr PTS
   Phosphoenolpyruvate [cytosol] + TRHL [extracellular] <-> Pyruvate [cytosol] + Trehalose 6-phosphate [cytosol]
   Genes: 585524_._9_._peg_._706

20. cellobiose transport via PEP:Pyr PTS
   Phosphoenolpyruvate [cytosol] + CELB [extracellular] <-> Pyruvate [cytosol] + cellobiose 6-phoshate [cytosol]
   Genes: 585524_._9_._peg_._681

21. Cadmium-translocating P-type ATPase, EC 3.6.3.3, 3.6.3.46, 3.A.3.-.-
   H2O [cytosol] + ATP [cytosol] + Cd2+ [cytosol] -> ADP [cytosol] + Phosphate [cytosol] + H+ [cytosol] + Cd2+ [extracellular]
   Genes: 585524_._9_._peg_._1062 or 585524_._9_._peg_._553 or 585524_._9_._peg_._619

22. ATP phosphohydrolase (glycerol-3-phosphate-importing), EC 3.6.3.20, 7.6.2.j
   H2O [cytosol] + ATP [cytosol] + Glycerol-3-phosphate [extracellular] -> ADP [cytosol] + Phosphate [cytosol] + H+ [cytosol] + Glycerol-3-phosphate [cytosol]
   Genes: 585524_._9_._peg_._441 or 585524_._9_._peg_._439

23. H2Ot5
   H2O [cytosol] -> H2O [extracellular]

24. oligopeptide-transporting ATPase, EC 3.6.3.23, 3.A.1.5.-
   H2O [cytosol] + ATP [cytosol] + Cys-Gly [extracellular] -> ADP [cytosol] + Phosphate [cytosol] + H+ [cytosol] + Cys-Gly [cytosol]
   Genes: (585524_._9_._peg_._1076 or 585524_._9_._peg_._948) or (585524_._9_._peg_._1078 or 585524_._9_._peg_._946) or (585524_._9_._peg_._1077 or 585524_._9_._peg_._949) or (585524_._9_._peg_._1081 or 585524_._9_._peg_._1082 or 585524_._9_._peg_._1304 or 585524_._9_._peg_._1447 or 585524_._9_._peg_._1448 or 585524_._9_._peg_._259 or 585524_._9_._peg_._260 or 585524_._9_._peg_._276 or 585524_._9_._peg_._591 or 585524_._9_._peg_._945)

25. Ammonia transport via diffusion
   NH3 [extracellular] <-> NH3 [cytosol]
   Genes: 585524_._9_._peg_._631

26. oligopeptide-transporting ATPase, EC 3.6.3.23, 3.A.1.5.-
   H2O [cytosol] + ATP [cytosol] + Gly-Met [extracellular] -> ADP [cytosol] + Phosphate [cytosol] + H+ [cytosol] + Gly-Met [cytosol]
   Genes: (585524_._9_._peg_._1076 or 585524_._9_._peg_._948) or (585524_._9_._peg_._1078 or 585524_._9_._peg_._946) or (585524_._9_._peg_._1077 or 585524_._9_._peg_._949) or (585524_._9_._peg_._1081 or 585524_._9_._peg_._1082 or 585524_._9_._peg_._1304 or 585524_._9_._peg_._1447 or 585524_._9_._peg_._1448 or 585524_._9_._peg_._259 or 585524_._9_._peg_._260 or 585524_._9_._peg_._276 or 585524_._9_._peg_._591 or 585524_._9_._peg_._945)

27. phosphate-transporting ATPase, EC 3.6.3.27, 3.A.1.7.-, 7.3.2.1
   H2O [cytosol] + ATP [cytosol] + Phosphate [extracellular] <-> ADP [cytosol] + 2 Phosphate [cytosol] + H+ [cytosol]
   Genes: (585524_._9_._peg_._124 or 585524_._9_._peg_._125 or 585524_._9_._peg_._126) and 585524_._9_._peg_._121 and 585524_._9_._peg_._122 and 585524_._9_._peg_._123

28. nonpolar-amino-acid-transporting ATPase, EC 3.6.3.22
   H2O [cytosol] + ATP [cytosol] + L-Methionine [extracellular] -> ADP [cytosol] + Phosphate [cytosol] + L-Methionine [cytosol] + H+ [cytosol]
   Genes: 585524_._9_._peg_._206 and 585524_._9_._peg_._208

29. zinc transport via ABC system, EC 3.A.1.15.-, 7.2.2.s
   H2O [cytosol] + ATP [cytosol] + Zn2+ [extracellular] -> ADP [cytosol] + Phosphate [cytosol] + Zn2+ [cytosol] + H+ [cytosol]
   Genes: 585524_._9_._peg_._303

30. oligopeptide-transporting ATPase, EC 3.6.3.23, 3.A.1.5.-
   H2O [cytosol] + ATP [cytosol] + ala-L-asp-L [extracellular] -> ADP [cytosol] + Phosphate [cytosol] + H+ [cytosol] + ala-L-asp-L [cytosol]
   Genes: (585524_._9_._peg_._1076 or 585524_._9_._peg_._948) or (585524_._9_._peg_._1078 or 585524_._9_._peg_._946) or (585524_._9_._peg_._1077 or 585524_._9_._peg_._949) or (585524_._9_._peg_._1081 or 585524_._9_._peg_._1082 or 585524_._9_._peg_._1304 or 585524_._9_._peg_._1447 or 585524_._9_._peg_._1448 or 585524_._9_._peg_._259 or 585524_._9_._peg_._260 or 585524_._9_._peg_._276 or 585524_._9_._peg_._591 or 585524_._9_._peg_._945)

31. Gly-Phe ABC transporters, EC 3.A.1.5.-
   H2O [cytosol] + ATP [cytosol] + Gly-Phe [extracellular] -> ADP [cytosol] + Phosphate [cytosol] + H+ [cytosol] + Gly-Phe [cytosol]
   Genes: (585524_._9_._peg_._1076 or 585524_._9_._peg_._948) or (585524_._9_._peg_._1078 or 585524_._9_._peg_._946) or (585524_._9_._peg_._1077 or 585524_._9_._peg_._949) or (585524_._9_._peg_._1081 or 585524_._9_._peg_._1082 or 585524_._9_._peg_._1304 or 585524_._9_._peg_._1447 or 585524_._9_._peg_._1448 or 585524_._9_._peg_._259 or 585524_._9_._peg_._260 or 585524_._9_._peg_._276 or 585524_._9_._peg_._591 or 585524_._9_._peg_._945)

32. D-serine transport via proton symport, EC 2.A.3.1.-
   H+ [extracellular] + D-Serine [extracellular] <-> H+ [cytosol] + D-Serine [cytosol]
   Genes: 585524_._9_._peg_._249 or 585524_._9_._peg_._794

33. SERt2, EC 2.A.42.-.-
   L-Serine [extracellular] + H+ [extracellular] <-> L-Serine [cytosol] + H+ [cytosol]
   Genes: 585524_._9_._peg_._249 or 585524_._9_._peg_._794

34. D-methionine transport via ABC system, EC 7.4.2.j
   H2O [cytosol] + ATP [cytosol] + D-Methionine [extracellular] -> ADP [cytosol] + Phosphate [cytosol] + H+ [cytosol] + D-Methionine [cytosol]
   Genes: 585524_._9_._peg_._206 and 585524_._9_._peg_._208

35. Gly-Cys ABC transporters, EC 3.A.1.5.-
   H2O [cytosol] + ATP [cytosol] + Gly-Cys [extracellular] -> ADP [cytosol] + Phosphate [cytosol] + H+ [cytosol] + Gly-Cys [cytosol]
   Genes: (585524_._9_._peg_._1076 or 585524_._9_._peg_._948) or (585524_._9_._peg_._1078 or 585524_._9_._peg_._946) or (585524_._9_._peg_._1077 or 585524_._9_._peg_._949) or (585524_._9_._peg_._1081 or 585524_._9_._peg_._1082 or 585524_._9_._peg_._1304 or 585524_._9_._peg_._1447 or 585524_._9_._peg_._1448 or 585524_._9_._peg_._259 or 585524_._9_._peg_._260 or 585524_._9_._peg_._276 or 585524_._9_._peg_._591 or 585524_._9_._peg_._945)

36. Xanthine ion-coupled transport, EC 2.A.40.-.-
   H+ [extracellular] + XAN [extracellular] <-> H+ [cytosol] + XAN [cytosol]
   Genes: 585524_._9_._peg_._29

37. oligopeptide-transporting ATPase, EC 3.6.3.23, 3.A.1.5.-
   H2O [cytosol] + ATP [cytosol] + Gly-Gln [extracellular] -> ADP [cytosol] + Phosphate [cytosol] + H+ [cytosol] + Gly-Gln [cytosol]
   Genes: (585524_._9_._peg_._1076 or 585524_._9_._peg_._948) or (585524_._9_._peg_._1078 or 585524_._9_._peg_._946) or (585524_._9_._peg_._1077 or 585524_._9_._peg_._949) or (585524_._9_._peg_._1081 or 585524_._9_._peg_._1082 or 585524_._9_._peg_._1304 or 585524_._9_._peg_._1447 or 585524_._9_._peg_._1448 or 585524_._9_._peg_._259 or 585524_._9_._peg_._260 or 585524_._9_._peg_._276 or 585524_._9_._peg_._591 or 585524_._9_._peg_._945)

38. riboflavin transport in via proton symport
   H+ [extracellular] + Riboflavin [extracellular] <-> H+ [cytosol] + Riboflavin [cytosol]
   Genes: 585524_._9_._peg_._1237

39. D-alanine transport via proton symport, EC 2.A.3.1.-
   H+ [extracellular] + D-Alanine [extracellular] <-> H+ [cytosol] + D-Alanine [cytosol]
   Genes: (585524_._9_._peg_._249 or 585524_._9_._peg_._794) or (585524_._9_._peg_._249 or 585524_._9_._peg_._794)

40. Gly-Try ABC transporters, EC 3.A.1.5.-
   H2O [cytosol] + ATP [cytosol] + Gly-Tyr [extracellular] -> ADP [cytosol] + Phosphate [cytosol] + H+ [cytosol] + Gly-Tyr [cytosol]
   Genes: (585524_._9_._peg_._1076 or 585524_._9_._peg_._948) or (585524_._9_._peg_._1078 or 585524_._9_._peg_._946) or (585524_._9_._peg_._1077 or 585524_._9_._peg_._949) or (585524_._9_._peg_._1081 or 585524_._9_._peg_._1082 or 585524_._9_._peg_._1304 or 585524_._9_._peg_._1447 or 585524_._9_._peg_._1448 or 585524_._9_._peg_._259 or 585524_._9_._peg_._260 or 585524_._9_._peg_._276 or 585524_._9_._peg_._591 or 585524_._9_._peg_._945)

41. ATP phosphohydrolase (ferric-ion-transporting), EC 3.6.3.30, 7.2.2.e
   H2O [cytosol] + ATP [cytosol] + fe3 [extracellular] -> ADP [cytosol] + Phosphate [cytosol] + H+ [cytosol] + fe3 [cytosol]

42. Proton sodium antiport
   H+ [cytosol] + Na+ [extracellular] <-> H+ [extracellular] + Na+ [cytosol]
   Genes: 585524_._9_._peg_._852 or 585524_._9_._peg_._852

43. manganese transport in via proton symport, EC 2.A.55.-.-
   Mn2+ [extracellular] + H+ [extracellular] -> Mn2+ [cytosol] + H+ [cytosol]
   Genes: 585524_._9_._peg_._1534

44. cobalt transport in/out via permease (no H+)
   Co2+ [cytosol] <-> Co2+ [extracellular]
   Genes: 585524_._9_._peg_._436

45. L-methionine S-oxide transport via ABC system
   H2O [cytosol] + ATP [cytosol] + L-Methionine S-oxide [extracellular] -> ADP [cytosol] + Phosphate [cytosol] + H+ [cytosol] + L-Methionine S-oxide [cytosol]
   Genes: 585524_._9_._peg_._206 and 585524_._9_._peg_._208

46. Mercury (Hg+2) ABC transporter
   H2O [cytosol] + ATP [cytosol] + Hg2+ [cytosol] -> ADP [cytosol] + Phosphate [cytosol] + H+ [cytosol] + Hg2+ [extracellular]
   Genes: 585524_._9_._peg_._1062 or 585524_._9_._peg_._553 or 585524_._9_._peg_._619

47. oligopeptide-transporting ATPase, EC 3.6.3.23, 3.A.1.5.-
   H2O [cytosol] + ATP [cytosol] + Ala-Leu [extracellular] -> ADP [cytosol] + Phosphate [cytosol] + H+ [cytosol] + Ala-Leu [cytosol]
   Genes: (585524_._9_._peg_._1076 or 585524_._9_._peg_._948) or (585524_._9_._peg_._1078 or 585524_._9_._peg_._946) or (585524_._9_._peg_._1077 or 585524_._9_._peg_._949) or (585524_._9_._peg_._1081 or 585524_._9_._peg_._1082 or 585524_._9_._peg_._1304 or 585524_._9_._peg_._1447 or 585524_._9_._peg_._1448 or 585524_._9_._peg_._259 or 585524_._9_._peg_._260 or 585524_._9_._peg_._276 or 585524_._9_._peg_._591 or 585524_._9_._peg_._945)

48. oligopeptide-transporting ATPase, EC 3.6.3.23
   H2O [cytosol] + ATP [cytosol] + gly-asp-L [extracellular] -> ADP [cytosol] + Phosphate [cytosol] + H+ [cytosol] + gly-asp-L [cytosol]
   Genes: (585524_._9_._peg_._1076 or 585524_._9_._peg_._948) or (585524_._9_._peg_._1078 or 585524_._9_._peg_._946) or (585524_._9_._peg_._1077 or 585524_._9_._peg_._949) or (585524_._9_._peg_._1081 or 585524_._9_._peg_._1082 or 585524_._9_._peg_._1304 or 585524_._9_._peg_._1447 or 585524_._9_._peg_._1448 or 585524_._9_._peg_._259 or 585524_._9_._peg_._260 or 585524_._9_._peg_._276 or 585524_._9_._peg_._591 or 585524_._9_._peg_._945)

49. Hypoxanthine ion-coupled transport
   H+ [extracellular] + HYXN [extracellular] <-> H+ [cytosol] + HYXN [cytosol]
   Genes: 585524_._9_._peg_._558 or 585524_._9_._peg_._560 or 585524_._9_._peg_._561

50. Dipeptide transport via ABC system (gly-pro-L), EC 3.A.1.5.-
   H2O [cytosol] + ATP [cytosol] + gly-pro-L [extracellular] -> ADP [cytosol] + Phosphate [cytosol] + H+ [cytosol] + gly-pro-L [cytosol]
   Genes: (585524_._9_._peg_._1076 or 585524_._9_._peg_._948) or (585524_._9_._peg_._1078 or 585524_._9_._peg_._946) or (585524_._9_._peg_._1077 or 585524_._9_._peg_._949) or (585524_._9_._peg_._1081 or 585524_._9_._peg_._1082 or 585524_._9_._peg_._1304 or 585524_._9_._peg_._1447 or 585524_._9_._peg_._1448 or 585524_._9_._peg_._259 or 585524_._9_._peg_._260 or 585524_._9_._peg_._276 or 585524_._9_._peg_._591 or 585524_._9_._peg_._945)

51. Gly-Leu ABC transporters, EC 3.A.1.5.-
   H2O [cytosol] + ATP [cytosol] + Gly-Leu [extracellular] -> ADP [cytosol] + Phosphate [cytosol] + H+ [cytosol] + Gly-Leu [cytosol]
   Genes: (585524_._9_._peg_._1076 or 585524_._9_._peg_._948) or (585524_._9_._peg_._1078 or 585524_._9_._peg_._946) or (585524_._9_._peg_._1077 or 585524_._9_._peg_._949) or (585524_._9_._peg_._1081 or 585524_._9_._peg_._1082 or 585524_._9_._peg_._1304 or 585524_._9_._peg_._1447 or 585524_._9_._peg_._1448 or 585524_._9_._peg_._259 or 585524_._9_._peg_._260 or 585524_._9_._peg_._276 or 585524_._9_._peg_._591 or 585524_._9_._peg_._945)

52. O2 transport via diffusion
   O2 [extracellular] <-> O2 [cytosol]

53. Dipeptide transport via ABC system (gly-glu)
   H2O [cytosol] + ATP [cytosol] + gly-glu-L [extracellular] -> ADP [cytosol] + Phosphate [cytosol] + H+ [cytosol] + gly-glu-L [cytosol]
   Genes: (585524_._9_._peg_._1076 or 585524_._9_._peg_._948) or (585524_._9_._peg_._1078 or 585524_._9_._peg_._946) or (585524_._9_._peg_._1077 or 585524_._9_._peg_._949) or (585524_._9_._peg_._1081 or 585524_._9_._peg_._1082 or 585524_._9_._peg_._1304 or 585524_._9_._peg_._1447 or 585524_._9_._peg_._1448 or 585524_._9_._peg_._259 or 585524_._9_._peg_._260 or 585524_._9_._peg_._276 or 585524_._9_._peg_._591 or 585524_._9_._peg_._945)

54. oligopeptide-transporting ATPase, EC 3.6.3.23, 3.A.1.5.-
   H2O [cytosol] + ATP [cytosol] + Ala-Gln [extracellular] -> ADP [cytosol] + Phosphate [cytosol] + H+ [cytosol] + Ala-Gln [cytosol]
   Genes: (585524_._9_._peg_._1076 or 585524_._9_._peg_._948) or (585524_._9_._peg_._1078 or 585524_._9_._peg_._946) or (585524_._9_._peg_._1077 or 585524_._9_._peg_._949) or (585524_._9_._peg_._1081 or 585524_._9_._peg_._1082 or 585524_._9_._peg_._1304 or 585524_._9_._peg_._1447 or 585524_._9_._peg_._1448 or 585524_._9_._peg_._259 or 585524_._9_._peg_._260 or 585524_._9_._peg_._276 or 585524_._9_._peg_._591 or 585524_._9_._peg_._945)

55. Uracil permease, EC 2.A.40.-.-
   H+ [extracellular] + Uracil [extracellular] <-> H+ [cytosol] + Uracil [cytosol]
   Genes: 585524_._9_._peg_._644

56. ATP phosphohydrolase (polar-amino-acid-importing), EC 3.6.3.21, 7.4.2.1
   H2O [cytosol] + ATP [cytosol] + L-Glutamine [extracellular] -> ADP [cytosol] + Phosphate [cytosol] + L-Glutamine [cytosol] + H+ [cytosol]
   Genes: 585524_._9_._peg_._651

57. Dipeptide transport via ABC system (met-ala), EC 3.A.1.5.-
   H2O [cytosol] + ATP [cytosol] + met-L-ala-L [extracellular] -> ADP [cytosol] + Phosphate [cytosol] + H+ [cytosol] + met-L-ala-L [cytosol]
   Genes: (585524_._9_._peg_._1076 or 585524_._9_._peg_._948) or (585524_._9_._peg_._1078 or 585524_._9_._peg_._946) or (585524_._9_._peg_._1077 or 585524_._9_._peg_._949) or (585524_._9_._peg_._1081 or 585524_._9_._peg_._1082 or 585524_._9_._peg_._1304 or 585524_._9_._peg_._1447 or 585524_._9_._peg_._1448 or 585524_._9_._peg_._259 or 585524_._9_._peg_._260 or 585524_._9_._peg_._276 or 585524_._9_._peg_._591 or 585524_._9_._peg_._945)

58. Dipeptide transport via ABC system (gly-asn), EC 3.A.1.5.-
   H2O [cytosol] + ATP [cytosol] + gly-asn-L [extracellular] -> ADP [cytosol] + Phosphate [cytosol] + H+ [cytosol] + gly-asn-L [cytosol]
   Genes: (585524_._9_._peg_._1076 or 585524_._9_._peg_._948) or (585524_._9_._peg_._1078 or 585524_._9_._peg_._946) or (585524_._9_._peg_._1077 or 585524_._9_._peg_._949) or (585524_._9_._peg_._1081 or 585524_._9_._peg_._1082 or 585524_._9_._peg_._1304 or 585524_._9_._peg_._1447 or 585524_._9_._peg_._1448 or 585524_._9_._peg_._259 or 585524_._9_._peg_._260 or 585524_._9_._peg_._276 or 585524_._9_._peg_._591 or 585524_._9_._peg_._945)

59. Potassium uptake, EC 1.A.1.-.-
   K+ [extracellular] <-> K+ [cytosol]
   Genes: 585524_._9_._peg_._181

60. oligopeptide-transporting ATPase, EC 3.6.3.23, 3.A.1.5.-
   H2O [cytosol] + ATP [cytosol] + Ala-His [extracellular] -> ADP [cytosol] + Phosphate [cytosol] + H+ [cytosol] + Ala-His [cytosol]
   Genes: (585524_._9_._peg_._1076 or 585524_._9_._peg_._948) or (585524_._9_._peg_._1078 or 585524_._9_._peg_._946) or (585524_._9_._peg_._1077 or 585524_._9_._peg_._949) or (585524_._9_._peg_._1081 or 585524_._9_._peg_._1082 or 585524_._9_._peg_._1304 or 585524_._9_._peg_._1447 or 585524_._9_._peg_._1448 or 585524_._9_._peg_._259 or 585524_._9_._peg_._260 or 585524_._9_._peg_._276 or 585524_._9_._peg_._591 or 585524_._9_._peg_._945)

61. thiamine transport via ABC system, EC 7.6.2.p
   H2O [cytosol] + ATP [cytosol] + Thiamin [extracellular] -> ADP [cytosol] + Phosphate [cytosol] + H+ [cytosol] + Thiamin [cytosol]
   Genes: 585524_._9_._peg_._772 and 585524_._9_._peg_._773

62. CO2 transporter via diffusion
   CO2 [extracellular] <-> CO2 [cytosol]

63. ADNt2r
   H+ [extracellular] + Adenosine [extracellular] -> H+ [cytosol] + Adenosine [cytosol]

64. calcium transport in/out via proton antiporter, EC 2.A.19.-.-
   Ca2+ [extracellular] + H+ [cytosol] -> Ca2+ [cytosol] + H+ [extracellular]

65. Dinucleoside transport (dGTP)
   dGTP [extracellular] -> dGTP [cytosol]

66. M-diaminopimelic acid ABC transport, EC 7.4.2.-
   H2O [cytosol] + ATP [cytosol] + meso-2,6-Diaminopimelate [extracellular] -> ADP [cytosol] + Phosphate [cytosol] + H+ [cytosol] + meso-2,6-Diaminopimelate [cytosol]

67. CoA transporter
   CoA [extracellular] -> CoA [cytosol]

68. Transport of thymidine, extracellular
   H+ [extracellular] + Thymidine [extracellular] -> H+ [cytosol] + Thymidine [cytosol]

69. NADP transporter
   NADP [extracellular] -> NADP [cytosol]

70. Cobinamide transport via ABC system, EC 7.6.2.g
   H2O [cytosol] + ATP [cytosol] + Cobinamide [extracellular] -> ADP [cytosol] + Phosphate [cytosol] + H+ [cytosol] + Cobinamide [cytosol]

71. Heme transport via ABC system
   H2O [cytosol] + ATP [cytosol] + Heme [extracellular] -> ADP [cytosol] + Phosphate [cytosol] + Heme [cytosol] + H+ [cytosol]

72. Guanosine ion-coupled transport
   H+ [extracellular] + Guanosine [extracellular] -> H+ [cytosol] + Guanosine [cytosol]

73. L-tryptophan transport in via proton symport, EC 2.A.3.1.-
   L-Tryptophan [extracellular] + H+ [extracellular] -> L-Tryptophan [cytosol] + H+ [cytosol]

74. ARGt2
   L-Arginine [extracellular] + H+ [extracellular] -> L-Arginine [cytosol] + H+ [cytosol]

75. chlorideion transport out via diffusion
   Cl- [extracellular] -> Cl- [cytosol]

76. putrescine transport via ABC system, EC 3.6.3.31
   H2O [cytosol] + ATP [cytosol] + Putrescine [extracellular] -> ADP [cytosol] + Phosphate [cytosol] + H+ [cytosol] + Putrescine [cytosol]

77. Transport of deoxyadenosine, extracellular
   H+ [extracellular] + Deoxyadenosine [extracellular] -> H+ [cytosol] + Deoxyadenosine [cytosol]

78. L-lysine reversible transport via proton symport
   L-Lysine [extracellular] + H+ [extracellular] -> L-Lysine [cytosol] + H+ [cytosol]

79. Menaquinone transport
   Menaquinone 7 [extracellular] -> Menaquinone 7 [cytosol]

80. NADH dehydrogenase (demethylmenaquinone-8 & 2.8 protons), EC 1.6.5.3
   NAD [cytosol] + 2.8 H+ [extracellular] + 2-Demethylmenaquinol 8 [cytosol] -> NADH [cytosol] + 3.8 H+ [cytosol] + 2-Demethylmenaquinone 8 [cytosol]

81. spermidine transport via ABC system, EC 3.6.3.31
   H2O [cytosol] + ATP [cytosol] + Spermidine [extracellular] -> ADP [cytosol] + Phosphate [cytosol] + H+ [cytosol] + Spermidine [cytosol]

82. sulfate transport in via proton symport, EC 2.A.53.-.-
   Sulfate [extracellular] + H+ [extracellular] -> Sulfate [cytosol] + H+ [cytosol]

83. L-valine transport in via proton symport
   H+ [extracellular] + L-Valine [extracellular] -> H+ [cytosol] + L-Valine [cytosol]

84. Branched chain amino acid:H+ symporter (Isoleucine)
   H+ [extracellular] + L-Isoleucine [extracellular] -> H+ [cytosol] + L-Isoleucine [cytosol]

85. folate transport via proton simport
   H+ [extracellular] + Folate [extracellular] -> H+ [cytosol] + Folate [cytosol]

86. Octadecanoate transport via proton symport
   H+ [extracellular] + ocdca [extracellular] -> H+ [cytosol] + ocdca [cytosol]

87. Copper transport via ABC system
   H2O [cytosol] + ATP [cytosol] + Cu2+ [extracellular] -> ADP [cytosol] + Phosphate [cytosol] + Cu2+ [cytosol] + H+ [cytosol]
   Genes: 585524_._9_._peg_._1062 or 585524_._9_._peg_._553 or 585524_._9_._peg_._619

88. Copper-transporting ATPase, EC 3.6.3.-, 3.6.3.4, 3.A.3.-.-
   H2O [cytosol] + ATP [cytosol] + Cu2+ [cytosol] -> ADP [cytosol] + Phosphate [cytosol] + Cu2+ [extracellular] + H+ [cytosol]
   Genes: 585524_._9_._peg_._1062 or 585524_._9_._peg_._553 or 585524_._9_._peg_._619

89. Mg2+-importing ATPase, EC 3.6.3.2, 7.2.2.m
   H2O [cytosol] + ATP [cytosol] + Mg [extracellular] -> ADP [cytosol] + Phosphate [cytosol] + H+ [cytosol] + Mg [cytosol]

90. magnesium transport in/out via permease (no H+), EC 1.A.35.-.-
   Mg [cytosol] <-> Mg [extracellular]
   Genes: 585524_._9_._peg_._436

Subsystem: Transport